One subsystem of model_without_propensities (StochSS/GillesPy2), a genome-scale metabolic model of Synechocystis sp. PCC 6803: 5 reactions and 6 genes.
The model file names no subsystems; reactions are grouped by the subsystem or pathway that their identifiers have in BiGG, VMH, KEGG or MetaCyc, so a group may be only a fragment of its pathway.

1. adenylyl-sulfate kinase, EC 2.7.1.25
   Adenosine 5'-phosphosulfate + ATP => ADP + H+ + 3'-Phosphoadenylyl sulfate  (cytosplasm)
   Genes: slr0676

2. phosphoadenylyl-sulfate reductase (thioredoxin), EC 1.8.4.8
   3'-Phosphoadenylyl sulfate + Reduced thioredoxin => 2 H+ + Adenosine 3',5'-bisphosphate + Sulfite + Oxidized thioredoxin  (cytosplasm)
   Genes: slr1791

3. 3',5'-bisphosphate nucleotidase, EC 3.1.3.7, 3.1.3.97
   H2O + Adenosine 3',5'-bisphosphate => AMP + Phosphate  (cytosplasm)
   Genes: sll0895

4. cysteine synthase, EC 2.5.1.47, 2.5.1.65
   O-Acetyl-L-serine + Hydrogen sulfide => Acetate + L-Cysteine + H+  (cytosplasm)
   Genes: slr1842 or sll0712

5. cysteine transaminase, EC 2.6.1.1, 2.6.1.3
   2-Oxoglutarate + L-Cysteine <=> L-Glutamate + Mercaptopyruvate  (cytosplasm)
   Genes: sll0402

Subsystem: Cysteine Metabolism